Fatty acid oxidation in Cutibacterium acnes HL002PA3
Subsystem of AGORA2 Cutibacterium acnes HL002PA3, a genome-scale metabolic model of Cutibacterium acnes HL002PA3, version 2.01. It holds 4 reactions and 5 genes.

1. O-Acylcarnitine acylhydrolase (ACAH)
   Water + O-Acylcarnitine ⇌ R total + L-Carnitine + proton  (cytosol)
   Genes: WP_002518421.1

2. Acetyl Coenzyme A Carboxylase (ACCOAC), EC 6.4.1.2
   Acetyl-CoA + ATP + Bicarbonate → ADP + proton + Malonyl-CoA + hydrogenphosphate  (cytosol)
   Genes: WP_002522304.1
   Rhea 11311; KEGG R00742; MetaNetX MNXR95219

3. Malonyl Coenzyme A-Acp Transacylase (MCOATA), EC 2.3.1.85
   acyl carrier protein + Malonyl-CoA ⇌ Coenzyme A + Malonyl-[acyl-carrier protein]  (cytosol)
   Genes: HMPREF9615_RS02485
   MetaNetX MNXR35619

4. Acetyl Coenzyme A Acp Transacylase (ACOATA), EC 2.3.1.38
   acyl carrier protein + Acetyl-CoA ⇌ Acetyl-ACP + Coenzyme A  (cytosol)
   Genes: HMPREF9615_RS02470 and HMPREF9615_RS02480
   MetaNetX MNXR35617

Genes: WP_002518421.1, WP_002522304.1, HMPREF9615_RS02470, HMPREF9615_RS02480, HMPREF9615_RS02485